Glycolysis / Gluconeogenesis in an organism or community that the file does not name
Subsystem of lane122s000601_bin.5.o (franciscozorrilla/soil_auxo), a genome-scale metabolic model of an organism or community that the file does not name. It holds 12 reactions and 15 genes.
The model file names no subsystems; reactions are grouped by the subsystem or pathway that their identifiers have in BiGG, VMH, KEGG or MetaCyc, so a group may be only a fragment of its pathway.

reaction | equation | compartment | EC | gene rule | PMID
ALCD2y: Alcohol dehydrogenase (ethanol, NADP) | Ethanol + NADP+ <-> Acetaldehyde + H+ + NADPH | cytosol | 1.1.1.1, 1.1.1.184, 1.1.1.2, 1.1.1.21, 1.1.1.71 | k141_609125_flag_0_multi_9_9975_len_43118_16 | -
ENO: Enolase | D-Glycerate 2-phosphate <-> H2O + Phosphoenolpyruvate | cytosol | 4.2.1.11 | k141_272486_flag_0_multi_5_9991_len_67493_17 | -
PYK: Pyruvate kinase | ADP + H+ + Phosphoenolpyruvate -> ATP + Pyruvate | cytosol | 2.7.1.40 | k141_364668_flag_0_multi_5_7645_len_4557_2 or k141_624668_flag_0_multi_7_1422_len_23313_17 | -
PDH: Pyruvate dehydrogenase | CoA + NAD+ + Pyruvate -> Acetyl-CoA + CO2 + NADH | cytosol | 1.2.1.51, 1.2.4.1, 1.8.1.4, 2.3.1.12 | (k141_38647_flag_0_multi_7_3349_len_25764_7 and k141_38647_flag_0_multi_7_3349_len_25764_8) or (k141_495485_flag_0_multi_8_0854_len_17057_1 and k141_95725_flag_0_multi_8_9718_len_34468_1) | -
PPS: Phosphoenolpyruvate synthase | ATP + H2O + Pyruvate -> AMP + 2 H+ + Phosphoenolpyruvate + Phosphate | cytosol | 2.7.9.2 | k141_365212_flag_0_multi_7_7487_len_9981_1 | -
FBP: Fructose-bisphosphatase | D-Fructose 1,6-bisphosphate + H2O -> D-Fructose 6-phosphate + Phosphate | cytosol | 3.1.3.11 | k141_566317_flag_0_multi_9_0000_len_21485_11 | -
G6PI3: Glucose 6 phosphate isomerase | Beta D glucose 6 phosphate <-> D-Fructose 6-phosphate | cytosol | 5.3.1.9 | k141_264337_flag_0_multi_6_6837_len_24403_7 | -
PGI: Glucose-6-phosphate isomerase | D-Glucose 6-phosphate <-> D-Fructose 6-phosphate | cytosol | 5.3.1.9 | k141_264337_flag_0_multi_6_6837_len_24403_7 | -
HEX1: Hexokinase (D-glucose:ATP) | ATP + D-Glucose -> ADP + D-Glucose 6-phosphate + H+ | cytosol | 2.7.1.1, 2.7.1.2 | k141_269413_flag_0_multi_9_0000_len_6256_4 | -
PEPCK_re: Phosphoenolpyruvate carboxykinase (GTP) | GTP + Oxaloacetate -> CO2 + GDP + Phosphoenolpyruvate | cytosol | 4.1.1.32 | k141_558353_flag_1_multi_8_1104_len_27926_13 | -
PGK: Phosphoglycerate kinase | 3-Phospho-D-glycerate + ATP <-> 3-Phospho-D-glyceroyl phosphate + ADP | cytosol | 2.7.2.3 | k141_364668_flag_0_multi_5_7645_len_4557_1 | -
TPI: Triose-phosphate isomerase | Dihydroxyacetone phosphate <-> Glyceraldehyde 3-phosphate | cytosol | 5.3.1.1 | k141_652331_flag_0_multi_6_9873_len_12384_12 | -

Genes: k141_609125_flag_0_multi_9_9975_len_43118_16, k141_272486_flag_0_multi_5_9991_len_67493_17, k141_566317_flag_0_multi_9_0000_len_21485_11, k141_264337_flag_0_multi_6_6837_len_24403_7, k141_269413_flag_0_multi_9_0000_len_6256_4, k141_38647_flag_0_multi_7_3349_len_25764_7, k141_38647_flag_0_multi_7_3349_len_25764_8, k141_495485_flag_0_multi_8_0854_len_17057_1, k141_95725_flag_0_multi_8_9718_len_34468_1, k141_558353_flag_1_multi_8_1104_len_27926_13, k141_364668_flag_0_multi_5_7645_len_4557_1, k141_365212_flag_0_multi_7_7487_len_9981_1, k141_364668_flag_0_multi_5_7645_len_4557_2, k141_624668_flag_0_multi_7_1422_len_23313_17, k141_652331_flag_0_multi_6_9873_len_12384_12